1946528.0 (lanl/friendlyNets): Reactions with no subsystem (part 2 of 2)
Organism: Fibrobacter sp. UBA1765
239 reactions and 174 genes.

reaction | equation | compartment | EC | gene rule | PMID
rxn08336_c0: dihydroorotic acid (menaquinone-8) | S-Dihydroorotate + Menaquinone 8 → Orotate + Menaquinol 8 | cytosol | 1.3.3.1 | MCR5029492.1 | -
rxn03264_c0: ATP:L-selenomethione S-adenosyltransferase | Selenomethionine + H2O + ATP → Se-Adenosylselenomethionine + Phosphate + PPi + H+ | cytosol | 2.5.1.6 | MCR5027762.1 or MCR5028157.1 | -
rxn10060_c0: NAD kinase (dTTP) | TTP + NAD → dTDP + NADP + H+ | cytosol | 2.7.1.23 | MCR5027717.1 | -
rxn12638_c0: methionyl aminopeptidase | gly-pro-L + H2O → Glycine + L-Proline | cytosol | - | MCR5028901.1 or MCR5029481.1 | -
rxn05248_c0: FACOAL150(anteiso) | fa4 + ATP + CoA → fa4coa + PPi + AMP | cytosol | 6.2.1.3 | MCR5027859.1 | -
rxn10222_c0: isotetradecanoyl-phosphatidate cytidylyltransferase | 1,2-diisotetradecanoyl-sn-glycerol 3-phosphate + CTP → PPi + H+ + CDP-1,2-diisotetradecanoylglycerol | cytosol | 2.7.7.41 | MCR5028531.1 | -
rxn10228_c0: isotetradecanoyl-CDPdiacylglycerol-serine O-phosphatidyltransferase | CDP-1,2-diisotetradecanoylglycerol + L-Serine → Diisotetradecanoylphosphatidylserine + CMP + 2 H+ | cytosol | 2.7.8.8 | MCR5028546.1 | -
rxn10234_c0: isotetradecanoyl-phosphatidylserine decarboxylase | 2 H+ + Diisotetradecanoylphosphatidylserine → Diisotetradecanoylphosphatidylethanolamine + CO2 | cytosol | 4.1.1.65 | MCR5028622.1 | -
rxn05938_c0: pyruvate ferredoxin oxidoreductase | Reducedferredoxin + CO2 + Acetyl-CoA + H+ ⇌ Oxidizedferredoxin + CoA + Pyruvate | cytosol | 1.2.7.1 | MCR5028787.1 | -
rxn02185_c0: 2-Acetolactate pyruvate-lyase (carboxylating) | Pyruvate + 2-Hydroxyethyl-ThPP → TPP + ALCTT | cytosol | 2.2.1.6 | - | -
rxn03194_c0: (S)-2-Aceto-2-hydroxybutanoate pyruvate-lyase (carboxylating) | 2-Oxobutyrate + 2-Hydroxyethyl-ThPP ⇌ TPP + 2-Aceto-2-hydroxybutanoate | cytosol | 2.2.1.6 | MCR5028615.1 and MCR5028614.1 | -
rxn10292_c0: isoheptadecanoyl-lipoteichoic acid synthesis (n=24), linked, unsubstituted | Diglucosyl-1,2 diisoheptadecanoylglycerol + 24 CDPglycerol ⇌ Isoheptadecanoyllipoteichoic acid (n=24), linked, unsubstituted + 24 CMP + 24 H+ | cytosol | 2.7.8.12 | MCR5029143.1 | -
rxn10291_c0: stearoyl-lipoteichoic acid synthesis (n=24), linked, unsubstituted | Diglucosyl-1,2 distearoylglycerol + 24 CDPglycerol ⇌ Stearoyllipoteichoic acid (n=24), linked, unsubstituted + 24 CMP + 24 H+ | cytosol | 2.7.8.12 | MCR5029143.1 | -
rxn05398_c0: 11-methyl-3-hydroxy-dodecanoyl-ACP hydro-lyase | 11-methyl-3-hydroxy-dodecanoyl-ACP ⇌ 11-methyl-trans-dodec-2-enoyl-ACP + H2O | cytosol | 4.2.1.0 | MCR5028646.1 or MCR5028451.1 | -
rxn09562_c0: guanylate kinase (GMP:dATP) | dATP + H+ + GMP ⇌ dADP + GDP | cytosol | - | MCR5028671.1 | -
rxn13784_c0: RNA transcription | → RNA transcription | cytosol | - | (MCR5028804.1 or MCR5028803.1) and MCR5029401.1 and (MCR5029804.1 or MCR5028738.1 or MCR5028043.1 or MCR5028627.1) and MCR5029665.1 and (MCR5028804.1 or MCR5028803.1) and MCR5027813.1 | -
rxn07976_c0: 3-hydroxyacyl-[acyl-carrier-protein] dehydratase (n-C12:1) | (R)-3-hydroxy-cis-dodec-5-enoyl-[acyl-carrier protein] ⇌ trans-3-cis-5-dodecenoyl-[acyl-carrier protein] + H2O | cytosol | 4.2.1.61 | MCR5028646.1 or MCR5028451.1 | -
rxn08893_c0: murein D,D-carboxypeptidase (murein5p4p) (periplasm) | two linked disacharide pentapeptide and tetrapeptide murein units (uncrosslinked, middle of chain) + H2O ⇌ D-Alanine + two linked disacharide tetrapeptide murein units (uncrosslinked, middle of chain) | cytosol | 3.4.16.4 | MCR5027655.1 | -
rxn08890_c0: murein D,D-carboxypeptidase (murein5px4p) (periplasm) | two disacharide linked murein units, pentapeptide crosslinked tetrapeptide (A2pm->D-ala) (middle of chain) + H2O ⇌ D-Alanine + two disacharide linked murein units, tetrapeptide corsslinked tetrapeptide (A2pm->D-ala) (middle of chain) | cytosol | 3.4.16.4 | MCR5027655.1 | -
rxn08895_c0: murein D,D-endopeptidase (murein4px4p) (periplasm) | two disacharide linked murein units, tetrapeptide corsslinked tetrapeptide (A2pm->D-ala) (middle of chain) + H2O ⇌ two linked disacharide tetrapeptide murein units (uncrosslinked, middle of chain) | cytosol | - | MCR5027655.1 | -
rxn08306_c0: CDP-diacylglycerol synthetase (n-C12:0) | 1,2-didodecanoyl-sn-glycerol 3-phosphate + CTP → CDP-1,2-didodecanoylglycerol + PPi + H+ | cytosol | 2.7.7.41 | MCR5028531.1 | -
rxn09205_c0: Phosphatidylserine syntase (n-C12:0) | L-Serine + CDP-1,2-didodecanoylglycerol → CMP + 2 H+ + phosphatidylserine didodecanoyl | cytosol | 2.7.8.8 | MCR5028546.1 | -
rxn09197_c0: Phosphatidylserine decarboxylase (n-C12:0) | phosphatidylserine didodecanoyl + 2 H+ → phosphatidylethanolamine didodecanoyl + CO2 | cytosol | 4.1.1.65 | MCR5028622.1 | -
rxn05381_c0: 14-methyl-3-hydroxy-hexa-decanoyl-ACP hydro-lyase | 14-methyl-3-hydroxy-hexa-decanoyl-ACP ⇌ 14-methyl-trans-hexa-dec-2-enoyl-ACP + H2O | cytosol | 4.2.1.0 | MCR5028646.1 or MCR5028451.1 | -
rxn05735_c0: aldehyde dehydrogenase (aminoacetaldehyde, NAD) | Aminoacetaldehyde + H2O + NAD → NADH + Glycine + 2 H+ | cytosol | - | MCR5028131.1 | -
rxn12643_c0: aminopeptidase | Ala-Leu + H2O → L-Leucine + L-Alanine | cytosol | 3.4.13.18 | MCR5028901.1 or MCR5029481.1 | -
rxn10294_c0: isotetradecanoyl-lipoteichoic acid synthesis (n=24), linked, unsubstituted | Diglucosyl-1,2 diisotetradecanoylglycerol + 24 CDPglycerol ⇌ Isotetradecanoyllipoteichoic acid (n=24), linked, unsubstituted + 24 CMP + 24 H+ | cytosol | 2.7.8.12 | MCR5029143.1 | -
rxn05406_c0: 15-methyl-3-hydroxy-hexa-decanoyl-ACP hydro-lyase | 15-methyl-3-hydroxy-hexa-decanoyl-ACP ⇌ 15-methyl-trans-hexa-dec-2-enoyl-ACP + H2O | cytosol | 4.2.1.0 | MCR5028646.1 or MCR5028451.1 | -
rxn05251_c0: FACOAL170(anteiso) | fa12 + ATP + CoA → fa12coa + PPi + AMP | cytosol | 6.2.1.3 | MCR5027859.1 | -
rxn13782_c0: Protein biosynthesis | → Protein biosynthesis | cytosol | - | MCR5028144.1 or MCR5028799.1 or MCR5028802.1 or ((MCR5029066.1 or MCR5028252.1) and MCR5029484.1 and MCR5028628.1 and MCR5028563.1 and MCR5029507.1 and MCR5028801.1 and (MCR5029687.1 or MCR5029653.1) and MCR5028879.1 and MCR5029674.1 and MCR5028525.1 and MCR5028982.1 and MCR5029677.1 and MCR5029802.1 and MCR5028210.1 and MCR5029667.1 and MCR5028524.1 and (MCR5027939.1 or MCR5029755.1) and (MCR5029683.1 or MCR5029649.1) and MCR5029406.1 and MCR5029801.1 and (MCR5029686.1 or MCR5029652.1) and MCR5029657.1 and MCR5028304.1 and MCR5028523.1 and MCR5029656.1 and MCR5028724.1 and MCR5028594.1 and MCR5028423.1 and (MCR5029680.1 or MCR5029646.1) and MCR5028893.1 and MCR5028316.1 and MCR5028564.1 and MCR5028457.1 and MCR5029654.1 and MCR5029024.1 and MCR5029678.1 and MCR5029671.1 and MCR5029716.1 and MCR5029655.1 and MCR5029111.1 and MCR5028796.1 and MCR5028741.1 and (MCR5029684.1 or MCR5029650.1) and MCR5028567.1 and MCR5028171.1 and (MCR5029647.1 or MCR5029681.1) and MCR5029713.1 and MCR5028800.1 and MCR5029675.1 and MCR5029676.1 and MCR5028562.1 and MCR5029668.1 and MCR5028806.1 and MCR5028295.1 and MCR5028090.1 and MCR5029673.1 and MCR5029664.1 and MCR5027863.1 and MCR5029512.1 and MCR5028855.1 and (MCR5029441.1 or MCR5028772.1) and MCR5028805.1 and MCR5028186.1 and MCR5029666.1 and (MCR5029651.1 or MCR5029685.1) and MCR5027678.1 and (MCR5029682.1 or MCR5029648.1) and MCR5028878.1 and MCR5029679.1) | -
rxn09176_c0: polyphosphate kinase | ATP + Phosphate ⇌ ADP + PPi | cytosol | 2.7.4.1 | MCR5028346.1 | -
rxn03269_c0: dTDP-6-deoxy-L-mannose:NADP+ 4-oxidoreductase | GDP-L-rhamnose + NADP ⇌ GDP-4-oxo-L-rhamnose + NADPH + H+ | cytosol | 1.1.1.133 | MCR5028616.1 | -
rxn05734_c0: aldehyde dehydrogenase (glyoxylate, NAD) | Glyoxalate + H2O + NAD ⇌ Oxalate + NADH + 2 H+ | cytosol | - | MCR5028131.1 | -
rxn08310_c0: CDP-diacylglycerol synthetase (n-C16:1) | 1,2-dihexadec-9-enoyl-sn-glycerol 3-phosphate + CTP → PPi + H+ + CDP-1,2-dihexadec-9-enoylglycerol | cytosol | 2.7.7.41 | MCR5028531.1 | -
rxn09209_c0: Phosphatidylserine syntase (n-C16:1) | CDP-1,2-dihexadec-9-enoylglycerol + L-Serine → phosphatidylserine dihexadec-9-enoyl + CMP + 2 H+ | cytosol | 2.7.8.8 | MCR5028546.1 | -
rxn09201_c0: Phosphatidylserine decarboxylase (n-C16:1) | 2 H+ + phosphatidylserine dihexadec-9-enoyl → phosphatidylethanolamine dihexadec-9enoyl + CO2 | cytosol | 4.1.1.65 | MCR5028622.1 | -
rxn10224_c0: anteisopentadecanoyl-phosphatidate cytidylyltransferase | 1,2-dianteisopentadecanoyl-sn-glycerol 3-phosphate + CTP → PPi + H+ + CDP-1,2-dianteisopentadecanoylglycerol | cytosol | 2.7.7.41 | MCR5028531.1 | -
rxn10230_c0: anteisopentadecanoyl-CDPdiacylglycerol-serine O-phosphatidyltransferase | CDP-1,2-dianteisopentadecanoylglycerol + L-Serine → Dianteisopentadecanoylphosphatidylserine + CMP + 2 H+ | cytosol | 2.7.8.8 | MCR5028546.1 | -
rxn10236_c0: anteisopentadecanoyl-phosphatidylserine decarboxylase | 2 H+ + Dianteisopentadecanoylphosphatidylserine → Dianteisopentadecanoylphosphatidylethanolamine + CO2 | cytosol | 4.1.1.65 | MCR5028622.1 | -
rxn08073_c0: N-Acetyl-D-glucosamine(anhydrous)N-Acetylmuramyl-tripeptide amidase | N-Acetyl-D-glucosamine(anhydrous)N-Acetylmuramyl-tripeptide + H2O ⇌ L-alanine-D-glutamate-meso-2,6-diaminoheptanedioate + N-Acetyl-D-glucosamine(anhydrous)N-Acetylmuramic acid | cytosol | - | MCR5028859.1 | -
rxn08123_c0: anhydrous-N-Acetylmuramyl-tripeptide amidase | 1,6-anhydrous-N-Acetylmuramyl-tripeptide + H2O ⇌ 1,6-anhydrous-N-Acetylmuramate + L-alanine-D-glutamate-meso-2,6-diaminoheptanedioate | cytosol | - | MCR5028859.1 | -
rxn08124_c0: anhydrous-N-Acetylmuramyl-tetrapeptide amidase | 1,6-anhydrous-N-Acetylmuramyl-tetrapeptide + H2O ⇌ L-alanine-D-glutamate-meso-2,6-diaminoheptanedioate-D-alanine + 1,6-anhydrous-N-Acetylmuramate | cytosol | - | MCR5028859.1 | -
rxn08076_c0: N-Acetyl-D-glucosamine(anhydrous)N-Acetylmuramyl-tetrapeptide amidase | N-Acetyl-D-glucosamine(anhydrous)N-Acetylmuramyl-tetrapeptide + H2O ⇌ L-alanine-D-glutamate-meso-2,6-diaminoheptanedioate-D-alanine + N-Acetyl-D-glucosamine(anhydrous)N-Acetylmuramic acid | cytosol | - | MCR5028859.1 | -
rxn08847_c0: Lysophospholipase L2 (2-acylglycerophosphoglycerol, n-C14:1) | 2-Acyl-sn-glycero-3-phosphoglycerol tetradec-7-enoyl + H2O → H+ + Glycerophosphoglycerol + tetradecenoate | cytosol | 3.1.1.5 | MCR5029567.1 or MCR5028989.1 | -
rxn00137_c0: Adenosine 3',5'-bisphosphate 3'-phosphohydrolase | Adenosine 3-5-bisphosphate + H2O → Phosphate + AMP | cytosol | 3.1.3.7 | MCR5028172.1 | -
rxn00066_c0: NADH:hydrogen-peroxide oxidoreductase | NADH + H2O2 + H+ → 2 H2O + NAD | cytosol | 1.11.1.1 | MCR5028824.1 or MCR5028825.1 | -
rxn10221_c0: anteisoheptadecanoyl-phosphatidate cytidylyltransferase | 1,2-dianteisoheptadecanoyl-sn-glycerol 3-phosphate + CTP → PPi + H+ + CDP-1,2-dianteisoheptadecanoylglycerol | cytosol | 2.7.7.41 | MCR5028531.1 | -
rxn10227_c0: anteisoheptadecanoyl-CDPdiacylglycerol-serine O-phosphatidyltransferase | CDP-1,2-dianteisoheptadecanoylglycerol + L-Serine → Dianteisoheptadecanoylphosphatidylserine + CMP + 2 H+ | cytosol | 2.7.8.8 | MCR5028546.1 | -
rxn10233_c0: anteisoheptadecanoyl-phosphatidylserine decarboxylase | 2 H+ + Dianteisoheptadecanoylphosphatidylserine → Dianteisoheptadecanoylphosphatidylethanolamine + CO2 | cytosol | 4.1.1.65 | MCR5028622.1 | -
rxn07979_c0: 3-hydroxyacyl-[acyl-carrier-protein] dehydratase (n-C18:0) | R-3-Hydroxyoctadecanoyl-acyl-carrierprotein- ⇌ trans-octadec-2-enoyl-[acyl-carrier protein] + H2O | cytosol | 4.2.1.61 | MCR5028646.1 or MCR5028451.1 | -
rxn05373_c0: 10-methyl-3-hydroxy-dodecanoyl-ACP hydro-lyase | 10-methyl-3-hydroxy-dodecanoyl-ACP ⇌ 10-methyl-trans-dodec-2-enoyl-ACP + H2O | cytosol | 4.2.1.0 | MCR5028646.1 or MCR5028451.1 | -
rxn05460_c0: 3-Oxooctodecanoyl-ACP:malonyl-[acyl-carrier-protein] C-acyltransferase (decarboxylating) | hexadecanoyl-acp + Malonyl-acyl-carrierprotein- → CO2 + ACP + 3-Oxooctodecanoyl-ACP | cytosol | 2.3.1.0 | MCR5027885.1 or MCR5028644.1 or MCR5029797.1 or MCR5028362.1 | -
rxn05461_c0: 3-Hydroxyoctodecanoyl-ACP:NADP+ oxidoreductase | 3-Oxooctodecanoyl-ACP + NADPH + H+ ⇌ 3-Hydroxyoctodecanoyl-ACP + NADP | cytosol | 1.1.1.0 | MCR5029403.1 | -
rxn05462_c0: trans-Octodec-2-enoyl-ACP hydro-lyase | 3-Hydroxyoctodecanoyl-ACP ⇌ trans-Octodec-2-enoyl-ACP + H2O | cytosol | 4.2.1.0 | MCR5028646.1 or MCR5028451.1 | -
rxn10296_c0: anteisopentadecanoyl-lipoteichoic acid synthesis (n=24), linked, unsubstituted | Diglucosyl-1,2 dianteisopentadecanoylglycerol + 24 CDPglycerol ⇌ Anteisopentadecanoyllipoteichoic acid (n=24), linked, unsubstituted + 24 CMP + 24 H+ | cytosol | 2.7.8.12 | MCR5029143.1 | -
rxn10293_c0: anteisoheptadecanoyl-lipoteichoic acid synthesis (n=24), linked, unsubstituted | Diglucosyl-1,2 dianteisoheptadecanoylglycerol + 24 CDPglycerol ⇌ Anteisoheptadecanoyllipoteichoic acid (n=24), linked, unsubstituted + 24 CMP + 24 H+ | cytosol | 2.7.8.12 | MCR5029143.1 | -
rxn00559_c0: D-mannose-6-phosphate aldose-ketose-isomerase | D-mannose-6-phosphate ⇌ D-fructose-6-phosphate | cytosol | 5.3.1.8 | MCR5027706.1 | -
rxn00558_c0: D-glucose-6-phosphate aldose-ketose-isomerase | D-glucose-6-phosphate ⇌ D-fructose-6-phosphate | cytosol | 5.3.1.9 | MCR5027838.1 | -
rxn08840_c0: Lysophospholipase L2 (2-acylglycerophosphoethanolamine, n-C14:1) | H2O + 2-Acyl-sn-glycero-3-phosphoethanolamine tetradec-7-enoyl → H+ + Glycerophosphoethanolamine + tetradecenoate | cytosol | 3.1.1.5 | MCR5029567.1 or MCR5028989.1 | -
rxn05247_c0: FACOAL140(ISO) | fa1 + ATP + CoA → fa1coa + PPi + AMP | cytosol | 6.2.1.3 | MCR5027859.1 | -
rxn08312_c0: CDP-diacylglycerol synthetase (n-C18:1) | 1,2-dioctadec-11-enoyl-sn-glycerol 3-phosphate + CTP → PPi + H+ + CDP-1,2-dioctadec-11-enoylglycerol | cytosol | 2.7.7.41 | MCR5028531.1 | -
rxn09211_c0: Phosphatidylserine syntase (n-C18:1) | L-Serine + CDP-1,2-dioctadec-11-enoylglycerol → phosphatidylserine dioctadec-11-enoyl + CMP + 2 H+ | cytosol | 2.7.8.8 | MCR5028546.1 | -
rxn09203_c0: Phosphatidylserine decarboxylase (n-C18:1) | 2 H+ + phosphatidylserine dioctadec-11-enoyl → CO2 + phosphatidylethanolamine dioctadec-11-enoyl | cytosol | 4.1.1.65 | MCR5028622.1 | -
rxn08309_c0: CDP-diacylglycerol synthetase (n-C16:0) | 1,2-dihexadecanoyl-sn-glycerol 3-phosphate + CTP → PPi + H+ + CDP-1,2-dihexadecanoylglycerol | cytosol | 2.7.7.41 | MCR5028531.1 | -
rxn09208_c0: Phosphatidylserine syntase (n-C16:0) | L-Serine + CDP-1,2-dihexadecanoylglycerol → CMP + 2 H+ + phosphatidylserine dihexadecanoyl | cytosol | 2.7.8.8 | MCR5028546.1 | -
rxn09200_c0: Phosphatidylserine decarboxylase (n-C16:0) | phosphatidylserine dihexadecanoyl + 2 H+ → CO2 + phosphatidylethanolamine dihexadecanoyl | cytosol | 4.1.1.65 | MCR5028622.1 | -
rxn03892_c0: PPTT | Isopentenyldiphosphate + pendp → PPi + H+ + all-trans-Hexaprenyl diphosphate | cytosol | 2.5.1.-, 2.5.1.33 | MCR5029809.1 | -
rxn03891_c0: trans-hexaprenyltranstransferase | Isopentenyldiphosphate + all-trans-Hexaprenyl diphosphate → all-trans-Heptaprenyl diphosphate + PPi + H+ | cytosol | 2.5.1.-, 2.5.1.30 | MCR5029809.1 | -
rxn00743_c0: Glycerone phosphate phosphohydrolase (alkaline optimum) | H2O + Glycerone-phosphate → Glycerone + Phosphate | cytosol | 3.1.3.1, 3.1.3.2 | MCR5028433.1 | -
rxn05252_c0: FACOAL170(ISO) | fa11 + ATP + CoA → fa11coa + PPi + AMP | cytosol | 6.2.1.3 | MCR5027859.1 | -
rxn10295_c0: isopentadecanoyl-lipoteichoic acid synthesis (n=24), linked, unsubstituted | Diglucosyl-1,2 diisopentadecanoylglycerol + 24 CDPglycerol ⇌ Isopentadecanoyllipoteichoic acid (n=24), linked, unsubstituted + 24 CMP + 24 H+ | cytosol | 2.7.8.12 | MCR5029143.1 | -
rxn08808_c0: Lysophospholipase L1 (2-acylglycerophosphoethanolamine, n-C18:0) (periplasm) | H2O + H+ + L-2-Lysophosphatidylethanolamine → Glycerophosphoethanolamine + ocdca | cytosol | 3.1.1.5 | MCR5029567.1 or MCR5028989.1 | -
rxn05361_c0: 4-methyl-3-hydroxy-hexanoyl-ACP hydro-lyase | 4-methyl-3-hydroxy-hexanoyl-ACP ⇌ 4-methyl-trans-hex-2-enoyl-ACP + H2O | cytosol | 4.2.1.0 | MCR5028646.1 or MCR5028451.1 | -
rxn05249_c0: FACOAL150(ISO) | fa3 + ATP + CoA → fa3coa + PPi + AMP | cytosol | 6.2.1.3 | MCR5027859.1 | -
rxn10223_c0: isopentadecanoyl-phosphatidate cytidylyltransferase | 1,2-diisopentadecanoyl-sn-glycerol 3-phosphate + CTP → PPi + H+ + CDP-1,2-diisopentadecanoylglycerol | cytosol | 2.7.7.41 | MCR5028531.1 | -
rxn10229_c0: isopentadecanoyl-CDPdiacylglycerol-serine O-phosphatidyltransferase | L-Serine + CDP-1,2-diisopentadecanoylglycerol → CMP + 2 H+ + Diisopentadecanoylphosphatidylserine | cytosol | 2.7.8.8 | MCR5028546.1 | -
rxn10235_c0: isopentadecanoyl-phosphatidylserine decarboxylase | Diisopentadecanoylphosphatidylserine + 2 H+ → Diisopentadecanoylphosphatidylethanolamine + CO2 | cytosol | 4.1.1.65 | MCR5028622.1 | -
rxn08819_c0: Lysophospholipase L2 (2-acylglycerophosphotidate, n-C14:1) | 2-tetradec-7-enoyl-sn-glycerol 3-phosphate + H2O → 2 H+ + Glycerol-3-phosphate + tetradecenoate | cytosol | 3.1.1.5 | MCR5029567.1 or MCR5028989.1 | -
rxn08898_c0: murein D,D-endopeptidase (murein4px4px4p) (periplasm) | three disacharide linked murein units (tetrapeptide crosslinked tetrapeptide (A2pm->D-ala) & tetrapeptide corsslinked tetrapeptide (A2pm->D-ala)) (middle of chain) + H2O ⇌ three disacharide linked murein units (tetrapeptide crosslinked tetrapeptide (A2pm->D-ala), one uncrosslinked tetrapaptide) (middle of chain) | cytosol | - | MCR5027655.1 | -
rxn08667_c0: Gp4G hydrolase | GppppG + H2O ⇌ 2 GDP | cytosol | - | MCR5029430.1 | -
rxn10290_c0: myristoyl-lipoteichoic acid synthesis (n=24), linked, unsubstituted | Diglucosyl-1,2 dimyristoylglycerol + 24 CDPglycerol ⇌ Myristoyllipoteichoic acid (n=24), linked, unsubstituted + 24 CMP + 24 H+ | cytosol | 2.7.8.12 | MCR5029143.1 | -
rxn10192_c0: CDP-glycerol:poly(glycerophosphate) glycerophosphotransferase | N-Acetyl-beta-D-mannosaminyl-1,4-N-acetyl-D- glucosaminyldiphosphoundecaprenol + 45 CDPglycerol ⇌ Prenol-45n teichoic acid + 45 CMP + 45 H+ | cytosol | 2.7.8.12 | MCR5029143.1 | -
rxn08942_c0: Maltodextrin phosphorylase (maltohexaose) | Phosphate + Maltohexaose ⇌ Glucose-1-phosphate + Maltopentaose | cytosol | - | MCR5029329.1 | -
rxn08941_c0: Maltodextrin phosphorylase (maltopentaose) | Maltopentaose + Phosphate ⇌ Glucose-1-phosphate + Maltotetraose | cytosol | - | MCR5029329.1 | -
rxn05740_c0: 1,4-alpha-glucan-branching enzyme | Phosphate + Glycogen ⇌ Glucose-1-phosphate + glycogen(n-1) | cytosol | - | MCR5029329.1 | -
rxn08615_c0: glycogen synthase (ADPGlc) | glycogen(n-1) + ADPglucose ⇌ Glycogen + ADP | cytosol | 2.4.1.21 | MCR5028008.1 | -
rxn07977_c0: 3-hydroxyacyl-[acyl-carrier-protein] dehydratase (n-C14:1) | (R)-3-hydroxy-cis-myristol-7-eoyl-[acyl-carrier protein] ⇌ trans-3-cis-7-myristoleoyl-[acyl-carrier protein] + H2O | cytosol | 4.2.1.61 | MCR5028646.1 or MCR5028451.1 | -
rxn10289_c0: palmitoyl-lipoteichoic acid synthesis (n=24), linked, unsubstituted | Diglucosyl-1,2 dipalmitoylglycerol + 24 CDPglycerol ⇌ Palmitoyllipoteichoic acid (n=24), linked, unsubstituted + 24 CMP + 24 H+ | cytosol | 2.7.8.12 | MCR5029143.1 | -
rxn06526_c0: protein-dithiol:NADP+ oxidoreductase | Protein dithiol + NADP ⇌ Protein disulfide + NADPH + H+ | cytosol | 1.8.1.8 | MCR5029541.1 | -
rxn08131_c0: 4-amino-2-methyl-5-phosphomethylpyrimidine synthetase | H2O + NAD + AIR ⇌ NADH + 2 Formate + 4 H+ + 4-Amino-5-phosphomethyl-2-methylpyrimidine | cytosol | - | MCR5028302.1 | -
rxn10220_c0: isoheptadecanoyl-phosphatidate cytidylyltransferase | 1,2-diisoheptadecanoyl-sn-glycerol 3-phosphate + CTP → PPi + H+ + CDP-1,2-diisoheptadecanoylglycerol | cytosol | 2.7.7.41 | MCR5028531.1 | -
rxn10226_c0: isoheptadecanoyl-CDPdiacylglycerol-serine O-phosphatidyltransferase | CDP-1,2-diisoheptadecanoylglycerol + L-Serine → Diisoheptadecanoylphosphatidylserine + CMP + 2 H+ | cytosol | 2.7.8.8 | MCR5028546.1 | -
rxn10232_c0: isoheptadecanoyl-phosphatidylserine decarboxylase | 2 H+ + Diisoheptadecanoylphosphatidylserine → Diisoheptadecanoylphosphatidylethanolamine + CO2 | cytosol | 4.1.1.65 | MCR5028622.1 | -
rxn08307_c0: CDP-diacylglycerol synthetase (n-C14:0) | 1,2-ditetradecanoyl-sn-glycerol 3-phosphate + CTP → PPi + H+ + CDP-1,2-ditetradecanoylglycerol | cytosol | 2.7.7.41 | MCR5028531.1 | -
rxn09206_c0: Phosphatidylserine syntase (n-C14:0) | CDP-1,2-ditetradecanoylglycerol + L-Serine → phosphatidylserine ditetradecanoyl + CMP + 2 H+ | cytosol | 2.7.8.8 | MCR5028546.1 | -
rxn09198_c0: Phosphatidylserine decarboxylase (n-C14:0) | 2 H+ + phosphatidylserine ditetradecanoyl → phosphatidylethanolamine ditetradecanoyl + CO2 | cytosol | 4.1.1.65 | MCR5028622.1 | -
rxn00104_c0: polyphosphate kinase | ATP + PPi + H+ ⇌ ADP + Triphosphate | cytosol | 2.7.4.1 | MCR5028346.1 | -
rxn10052_c0: adenylate kinase (Inorganic triphosphate) | Triphosphate + AMP ⇌ ADP + PPi | cytosol | - | MCR5028185.1 | -
rxn09014_c0: Nucleoside triphosphate pyrophosphorylase (dttp) | H2O + TTP → PPi + 2 H+ + dTMP | cytosol | 3.6.1.- | MCR5027810.1 | -
rxn04132_c0: rxn04132 | 5-Hydroxyisourate + H2O → CO2 + H+ + (R)-Allantoin | cytosol | - | - | -
rxn04133_c0: rxn04133 | H2O + 5-Hydroxyisourate → Allantoin + CO2 + H+ | cytosol | - | - | -
rxn23589_c0: RXN-13329 | NH3 + Glyoxalate → H2O + Iminoglycine | cytosol | - | - | -
rxn02898_c0: O-Succinylbenzoyl-CoA 1,4-dihydroxy-2-naphthoate-lyase | Succinylbenzoyl-CoA → CoA + 1-4-Dihydroxy-2-naphthoate | cytosol | 4.1.3.36 | - | -
rxn08708_c0: LPS heptose kinase I (LPS core synthesis) | heptosyl-heptosyl-kdo2-lipidA + ATP → phospho-heptosyl-heptosyl-kdo2-lipidA + ADP + 4 H+ | cytosol | - | - | -
rxn08712_c0: heptosyltransferase III (LPS core synthesis) | ADP-L-glycero-D-manno-heptose + phospho-heptosyl-heptosyl-kdo2-lipidA → ADP + heptosyl-phospho-heptosyl-heptosyl-kdo2-lipidA | cytosol | - | - | -
rxn08709_c0: LPS heptose kinase II (LPS core synthesis) | heptosyl-phospho-heptosyl-heptosyl-kdo2-lipidA + ATP → phospho-heptosyl-phospho-heptosyl-heptosyl-kdo2-lipidA + ADP + H+ | cytosol | - | - | -
rxn08954_c0: 3-deoxy-D-manno-octulosonic acid transferase III (LPS core biosynthesis) | CMP-KDO + phospho-heptosyl-phospho-heptosyl-heptosyl-kdo2-lipidA → CMP + H+ + kdo-phospho-heptosyl-phospho-heptosyl-heptosyl-kdo2-lipidA | cytosol | - | - | -
rxn09225_c0: rhamnosyltransferase I (LPS core biosynthesis) | kdo-phospho-heptosyl-phospho-heptosyl-heptosyl-kdo2-lipidA + 4 H+ + dTDP-rhamnose → inner core oligosaccharide lipid A + dTDP | cytosol | - | - | -
rxn08618_c0: glucosyltransferase I (LPS core synthesis) | UDP-glucose + inner core oligosaccharide lipid A → UDP + 4 H+ + glucosyl-inner core oligosaccharide lipid A | cytosol | - | - | -
rxn08583_c0: galactosyltransferase I (LPS core synthesis) | glucosyl-inner core oligosaccharide lipid A + UDP-glucose → galactosyl-glucosyl-inner core oligosaccharide lipid A + UDP | cytosol | - | - | -
rxn08619_c0: glucosyltransferase II (LPS core synthesis) | UDP-glucose + galactosyl-glucosyl-inner core oligosaccharide lipid A → UDP + glucosyl-galactosyl-glucosyl-inner core oligosaccharide lipid A | cytosol | - | - | -
rxn08620_c0: glucosyltransferase III (LPS core synthesis) | glucosyl-galactosyl-glucosyl-inner core oligosaccharide lipid A + UDP-glucose → UDP + glucosyl-glucosyl-galactosyl-glucosyl-inner core oligosaccharide lipid A | cytosol | - | - | -
rxn08713_c0: heptosyltransferase IV (LPS core synthesis) | glucosyl-glucosyl-galactosyl-glucosyl-inner core oligosaccharide lipid A + ADP-L-glycero-D-manno-heptose → ADP + core oligosaccharide lipid A | cytosol | - | - | -
rxn08528_c0: fumarate reductase | Fumarate + 2-Demethylmenaquinol 8 → Succinate + 2-Demethylmenaquinone 8 | cytosol | 1.3.99.1 | - | -
rxn08299_c0: diacylglycerol kinase (n-C18:0) | 1,2-Diacyl-sn-glycerol dioctadecanoyl + ATP → ADP + 1,2-dioctadecanoyl-sn-glycerol 3-phosphate | cytosol | 2.7.1.107 | - | -
rxn08311_c0: CDP-diacylglycerol synthetase (n-C18:0) | 1,2-dioctadecanoyl-sn-glycerol 3-phosphate + CTP → CDP-1,2-dioctadecanoylglycerol + PPi + H+ | cytosol | 2.7.7.41 | MCR5028531.1 | -
rxn09210_c0: Phosphatidylserine syntase (n-C18:0) | L-Serine + CDP-1,2-dioctadecanoylglycerol → CMP + 2 H+ + phosphatidylserine dioctadecanoyl | cytosol | 2.7.8.8 | MCR5028546.1 | -
rxn09202_c0: Phosphatidylserine decarboxylase (n-C18:0) | phosphatidylserine dioctadecanoyl + 2 H+ → CO2 + phosphatidylethanolamine dioctadecanoyl | cytosol | 4.1.1.65 | MCR5028622.1 | -
rxn11279_c0: riboflavin synthase alpha chain | 5-Amino-6--5-phosphoribitylaminouracil + 4--1-D-Ribitylamino-5-aminouracil → Phosphate + 2 6-7-Dimethyl-8--1-D-ribityllumazine | cytosol | - | - | -
rxn12940_c0: 3-oxoacyl-[acyl-carrier-protein] reductase | NADPH + H+ + 3-oxooctanoyl-acp → 3-hydroxyoctanoyl-acp + NADP | cytosol | - | - | -
rxn12929_c0: 3-hydroxyacyl-[acyl-carrier-protein] dehydrase | 3-hydroxyoctanoyl-acp → H2O + (2E)-Octenoyl-[acp] | cytosol | - | - | -
rxn12938_c0: 3-oxoacyl-[acyl-carrier-protein] reductase | NADPH + H+ + Acetoacetyl-ACP → 3-hydroxybutanoyl-acp + NADP | cytosol | - | - | -
rxn12927_c0: 3-hydroxyacyl-[acyl-carrier-protein] dehydrase | 3-hydroxybutanoyl-acp → trans-but-2-enoyl-ACP + H2O | cytosol | - | - | -
rxn12921_c0: Enoyl-[acyl-carrier protein] reductase [NADPH, B-specific], mitochondrial | NADPH + H+ + trans-but-2-enoyl-ACP → NADP + Butyryl-ACP | cytosol | - | - | -
rxn12941_c0: 3-oxoacyl-[acyl-carrier-protein] reductase | NADPH + H+ + 3-oxodecanoyl-acp → NADP + 3-hydroxydecanoyl-acp | cytosol | - | - | -
rxn12930_c0: 3-hydroxyacyl-[acyl-carrier-protein] dehydrase | 3-hydroxydecanoyl-acp → H2O + (2E)-Decenoyl-[acp] | cytosol | - | - | -
rxn30917_c0: RXN-7678 | Chlorophyll b + NADP → 7(1)-Hydroxychlorophyll a + NADPH + O2 | cytosol | - | - | -